De Novo Triacylglycerol Biosynthesis TG(a-21:0/8:0/22:0) (SMP0038224, PW039128)

Organism: Homo sapiens
Category: Metabolite Pathway / Metabolic

Reactions:
1. NADH + Dihydroxyacetone phosphate + Hydrogen Ion => NAD + Glycerol 3-phosphate; enzyme: Glycerol-3-phosphate dehydrogenase [NAD(+)], cytoplasmic (GPD1)
2. Anteisoheneicosanoyl-CoA + Glycerol 3-phosphate => Coenzyme A + LPA(a-21:0/0:0); enzyme: Glycerol-3-phosphate acyltransferase 1, mitochondrial (GPAM)
3. LPA(a-21:0/0:0) + Octanoyl-CoA => Coenzyme A + PA(a-21:0/8:0); enzyme: 1-acyl-sn-glycerol-3-phosphate acyltransferase alpha (AGPAT1)
4. PA(a-21:0/8:0) + Water => DG(a-21:0/8:0/0:0) + Phosphate; enzyme: Phosphatidate phosphatase LPIN1 (LPIN1)
5. DG(a-21:0/8:0/0:0) + Docosanoyl-CoA => Coenzyme A + TG(a-21:0/8:0/22:0); enzyme: Diacylglycerol O-acyltransferase 1 (DGAT1)

Linked pathways:
Glycolysis via Dihydroxyacetone phosphate

Proteins:
Glycerol-3-phosphate acyltransferase 1, mitochondrial (GPAM, Q9HCL2); Glycerol-3-phosphate dehydrogenase [NAD(+)], cytoplasmic (GPD1, P21695); 1-acyl-sn-glycerol-3-phosphate acyltransferase alpha (AGPAT1, Q99943); Diacylglycerol O-acyltransferase 1 (DGAT1, O75907); Phosphatidate phosphatase LPIN1 (LPIN1, Q14693)

Metabolites:
Anteisoheneicosanoyl-CoA; Coenzyme A; DG(a-21:0/8:0/0:0); Dihydroxyacetone phosphate; Docosanoyl-CoA; Glycerol 3-phosphate; Hydrogen Ion; LPA(a-21:0/0:0); NAD; NADH; Octanoyl-CoA; PA(a-21:0/8:0); Phosphate; TG(a-21:0/8:0/22:0); Water

Summary:
A triglyceride (TG, triacylglycerol, TAG, or triacylglyceride) is an ester derived from glycerol and three fatty acids. Triglycerides are the main constituents of body fat in humans and other animals, as well as vegetable fat. They are also present in the blood to enable the bidirectional transference of adipose fat and blood glucose from the liver, and are a major component of human skin oils. (Wikipedia) De novo biosynthesis of triglycerides is also known as the phosphatidic acid pathway, and it is mainly associated with the liver and adipose tissue. All membrane-localized enzymes are coloured dark green in the image. First, dihydroxyacetone phosphate (or glycerone phosphate) from glycolysis is used by the cytosolic enzyme glycerol-3-phosphate dehydrogenase [NAD(+)] to synthesize sn-glycerol 3-phosphate. Second, the mitochondrial outer membrane enzyme glycerol-3-phosphate acyltransferase esterifies an acyl-group to the sn-1 position of sn-glycerol 3-phosphate to form 1-acyl-sn-glycerol 3-phosphate (lysophosphatidic acid or LPA). The next three steps are localized to the endoplasmic reticulum membrane. The enzyme 1-acyl-sn-glycerol-3-phosphate acyltransferase converts LPA into phosphatidic acid (1,2-diacyl-sn-glycerol 3-phosphate) by esterifying an acyl-group to the sn-2 position of the glycerol backbone. Next, magnesium-dependent phosphatidate phosphatase catalyzes the conversion of phosphatidic acid into diacylglycerol. Last, the enzyme diacylglycerol O-acyltransferase synthesizes triacylglycerol from diacylglycerol and a fatty acyl-CoA.

References:
PMID 18238778, PMID 21873652, PMID 16214399, PMID 8944226, PMID 24549054, PMID 7772607, PMID 14702039, PMID 17974005